One subsystem of AGORA2 Parabacteroides merdae CL03T12C32, a genome-scale metabolic model of Parabacteroides merdae CL03T12C32, version 2.01: 176 reactions and 3 genes.
Reactions are grouped by the subsystem they have in other AGORA2 strains.

reaction | equation | compartment | EC | gene rule | PMID
1-hydroxy S-ibuprofen beta-glucuronidase  extracellular, periplasmatic | 1-hydroxy S-ibuprofen-glucuronide + H2O → 1-hydroxy S-ibuprofen + D-glucuronate + H+ | periplasm | - | - | -
1-OH-midazolam-glucuronide beta-glucuronidase  extracellular, periplasmatic | 1-OH-midazolam-glucuronide + H2O → 1-OH-midazolam + D-glucuronate | periplasm | - | - | -
2-hydroxy-atorvastatin-acyl-glucuronide beta-glucuronidase  extracellular, periplasmatic | 2-hydroxy-atorvastatin-acyl-glucuronide + H2O → 2-hydroxy-atorvastatin-acid / ortho-hydroxy-atorvastatin acid + D-glucuronate + H+ | periplasm | - | - | -
2-hydroxy-atorvastatin-lactone-glucuronide beta-glucuronidase  extracellular, periplasmatic | 2-hydroxy-atorvastatin-lactone-glucuronide + H2O → 2-hydroxy-atorvastatin-lactone / ortho-hydroxy-atorvastatin lactone + D-glucuronate | periplasm | - | - | -
2-hydroxy-S-ibuprofen beta-glucuronidase  extracellular, periplasmatic | 2-hydroxy S-ibuprofen-glucuronide + H2O → 2-hydroxy-S-ibuprofen + D-glucuronate + H+ | periplasm | - | - | -
2-Hydroxy Carbamazepine Glucuronide beta-glucuronidase  extracellular, periplasmatic | 2-Hydroxy Carbamazepine Glucuronide + H2O → 2-Hydroxycarbamazepine + D-glucuronate | periplasm | - | - | -
2-Hydroxymetronidazole Glucuronide beta-glucuronidase  extracellular, periplasmatic | 2-Hydroxymetronidazole Glucuronide + H2O → 2-Hydroxymetronidazole + D-glucuronate | periplasm | - | - | -
3-hydroxy S-ibuprofen beta-glucuronidase  extracellular, periplasmatic | 3-hydroxy S-ibuprofen-glucuronide + H2O → 3-hydroxy S-ibuprofen + D-glucuronate + H+ | periplasm | - | - | -
3-Hydroxy Carbamazepine Glucuronide beta-glucuronidase  extracellular, periplasmatic | 3-Hydroxy Carbamazepine Glucuronide + H2O → 3-Hydroxycarbamazepine + D-glucuronate | periplasm | - | - | -
3-Hydroxydesloratadine Glucuronide beta-glucuronidase  extracellular, periplasmatic | 3-Hydroxydesloratadine Glucuronide + H2O → 3-Hydroxydesloratadine + D-glucuronate | periplasm | - | - | -
3-Hydroxy N-Desethylamiodarone Glucuronide (3-Hydroxy_MDEA_Glc) (M15) beta-glucuronidase  extracellular, periplasmatic | 3-Hydroxy N-Desethylamiodarone Glucuronide (3-Hydroxy_MDEA_Glc) (M15) + H2O → 3-Hydroxy N-Desethylamiodarone (3-Hydroxy_MDEA) (M8) + D-glucuronate | periplasm | - | - | -
3-Hydroxymorphinan O-Glucuronide beta-glucuronidase  extracellular, periplasmatic | 3-Hydroxymorphinan O-Glucuronide + H2O → 3-Hydroxymorphinan + D-glucuronate | periplasm | - | - | -
4-Dehydroxytempol 1-O-Glucuronide beta-glucuronidase  extracellular, periplasmatic | 4-Dehydroxytempol 1-O-Glucuronide + H2O → 4-Dehydroxytempol + D-glucuronate + H+ | periplasm | - | - | -
4-OH-midazolam-glucuronide beta-glucuronidase  extracellular, periplasmatic | 4-OH-midazolam-glucuronide + H2O → 4-OH-midazolam + D-glucuronate | periplasm | - | - | -
4-Hydroxydiclofenac Glucuronide beta-glucuronidase  extracellular, periplasmatic | 4-Hydroxydiclofenac Glucuronide + H2O → 4-Hydroxydiclofenac + D-glucuronate + H+ | periplasm | - | - | -
4-Hydroxybenzyl Ketoprofen Glucuronide beta-glucuronidase  extracellular, periplasmatic | 4-Hydroxybenzyl Ketoprofen Glucuronide + H2O → 4-Hydroxybenzyl Ketoprofen + D-glucuronate + H+ | periplasm | - | - | -
4-Hydroxy Levamisole Glucuronide beta-glucuronidase  extracellular, periplasmatic | 4-Hydroxy Levamisole Glucuronide + H2O → 4-Hydroxy Levamisole (M1) + D-glucuronate | periplasm | - | - | -
4-Hydroxymethamphetamine Glucuronide beta-glucuronidase  extracellular, periplasmatic | 4-Hydroxymethamphetamine Glucuronide + H2O → 4-Hydroxymethamphetamine + D-glucuronate + H+ | periplasm | - | - | -
4-Hydroxypropranolol Glucuronide beta-glucuronidase  extracellular, periplasmatic | 4-Hydroxypropranolol Glucuronide + H2O → 4-Hydroxypropanolol + D-glucuronate | periplasm | - | - | -
4-Hydroxy Triazolam Glucuronide beta-glucuronidase  extracellular, periplasmatic | 4-Hydroxy Triazolam Glucuronide + H2O → 4-Hydroxytriazolam + D-glucuronate | periplasm | - | - | -
4-Hydroxyvoriconazole Glucuronide beta-glucuronidase  extracellular, periplasmatic | 4-Hydroxyvoriconazole Glucuronide + H2O → 4-Hydroxyvoriconazole + D-glucuronate + H+ | periplasm | - | - | -
5-hydroxy-fluvastatin-glucuronide beta-glucuronidase  extracellular, periplasmatic | 5-hydroxy-fluvastatin-glucuronide + H2O → 5-hydroxy-fluvastatin + D-glucuronate | periplasm | - | - | -
5-Hydroxy-Sulfapyridine-O-Glucuronide beta-glucuronidase  extracellular, periplasmatic | 5-Hydroxy-Sulfapyridine-O-Glucuronide + H2O → 5-Hydroxy-Sulfapyridine + D-glucuronate + H+ | periplasm | - | - | -
6-beta-OH-gliclazide-glucuronide beta-glucuronidase  extracellular, periplasmatic | 6-beta-OH-gliclazide-glucuronide + H2O → 6-beta-OH-gliclazide + D-glucuronate | periplasm | - | - | -
6-hydroxy-fluvastatin-glucuronide beta-glucuronidase  extracellular, periplasmatic | 6-hydroxy-fluvastatin-glucuronide + H2O → 6-hydroxy-fluvastatin + D-glucuronate | periplasm | - | - | -
7-beta-OH-gliclazide beta-glucuronidase  extracellular, periplasmatic | 7-beta-OH-gliclazide-glucuronide + H2O → 7-beta-OH-gliclazide + D-glucuronate | periplasm | - | - | -
7-hydroxy-Efavirenz Glucuronide beta-glucuronidase  extracellular, periplasmatic | 7-hydroxy-Efavirenz Glucuronide + H2O → 7-hydroxy-Efavirenz + D-glucuronate + H+ | periplasm | - | - | -
8 14-Dihydroxyefavirenz Glucuronide beta-glucuronidase  extracellular, periplasmatic | 8,14-Dihydroxyefavirenz Glucuronide + H2O → 8,14-Dihydroxyefavirenz + D-glucuronate + H+ | periplasm | - | - | -
8-hydroxy-Efavirenz Glucuronide beta-glucuronidase  extracellular, periplasmatic | 8-hydroxy-Efavirenz Glucuronide + H2O → 8-hydroxy-Efavirenz + D-glucuronate + H+ | periplasm | - | - | -
Acetaminophen glucuronide beta-glucuronidase  extracellular, periplasmatic | Acetaminophen glucuronide + H2O → acetaminophen/ paracetamol + D-glucuronate | periplasm | - | - | -
Acetaminophen Glucuronide beta-glucuronidase  extracellular, periplasmatic | Acetaminophen Glucuronide + H2O → acetaminophen/ paracetamol + D-glucuronate | periplasm | - | - | -
Acetyl 4-Aminobenzoylglycine Glucuronide beta-glucuronidase  extracellular, periplasmatic | Acetyl 4-Aminobenzoylglycine Glucuronide + H2O → Acetyl 4-Aminobenzoylglycine + D-glucuronate | periplasm | - | - | -
Glycerone Phosphate Phosphohydrolase (Fostamatinib), periplasmatic | O2 [periplasm] + R788 (Fostamatinib) [periplasm] → CO2 [periplasm] + H+ [cytoplasm] + phosphate [cytoplasm] + R406 [periplasm] | several | - | - | -
4-Hydroxyalprazolam Glucuronide beta-glucuronidase  extracellular, periplasmatic | 4-Hydroxyalprazolam Glucuronide + H2O → 4-Hydroxyalprazolam + D-glucuronate | periplasm | - | - | -
Alpha-Hydroxyalprazolam Glucuronide beta-glucuronidase  extracellular, periplasmatic | Alpha-Hydroxyalprazolam Glucuronide + H2O → Alpha-Hydroxyalprazolam + D-glucuronate | periplasm | - | - | -
Desmethylalfentanil Glucuronide (AM14 Glucuronide) beta-glucuronidase  extracellular, periplasmatic | Desmethylalfentanil Glucuronide (AM14 Glucuronide) + H2O → Desmethylalfentanil (AM14) + D-glucuronate + H+ | periplasm | - | - | -
AM1c-glucuronide (cyclosporine) beta-glucuronidase  extracellular, periplasmatic | AM1c-glucuronide (cyclosporine) + H2O → AM1c (cyclosporine) + D-glucuronate | periplasm | - | - | -
N-(4-Hydroxyphenyl)Propanamide Glucuronide (AM5 Glucuronide) beta-glucuronidase  extracellular, periplasmatic | N-(4-Hydroxyphenyl)Propanamide Glucuronide (AM5 Glucuronide) + H2O → N-(4-Hydroxyphenyl)Propanamide (AM5) + D-glucuronate + H+ | periplasm | - | - | -
Desmethylnoralfentanil Glucuronide (AM6 Glucuronide) beta-glucuronidase  extracellular, periplasmatic | Desmethylnoralfentanil Glucuronide (AM6 Glucuronide) + H2O → Desmethylnoralfentanil (AM6) + D-glucuronate + H+ | periplasm | - | - | -
Carboxylamiodarone Glucuronide (M19) beta-glucuronidase  extracellular, periplasmatic | Carboxylamiodarone Glucuronide (M19) + H2O → Carboxylamiodarone (M12) + D-glucuronate + H+ | periplasm | - | - | -
Amiodarone Glucuronide (M16) beta-glucuronidase  extracellular, periplasmatic | Amiodarone Glucuronide (M16) + H2O → Amiodarone + D-glucuronate + H+ | periplasm | - | - | -
Amantadine M6 Glucuronide beta-glucuronidase  extracellular, periplasmatic | Amantadine M6 Glucuronide + H2O → Oxidation Product Of M3 M6 + D-glucuronate | periplasm | - | - | -
4-Aminobenzoylglycine Glucuronide beta-glucuronidase  extracellular, periplasmatic | 4-Aminobenzoylglycine Glucuronide + H2O → 4-Aminobenzoylglycine + D-glucuronate | periplasm | - | - | -
atorvastatin-acyl-glucuronide / G2 beta-glucuronidase  extracellular, periplasmatic | atorvastatin-acyl-glucuronide / G2 → atorvastatin-lactone + D-glucuronate | periplasm | - | - | -
atorvastatin-ether-glucuronide -G1 beta-glucuronidase  extracellular, periplasmatic | atorvastatin-ether-glucuronide -G1 + 2 H2O → atorvastatin-acid + 2 D-glucuronate | periplasm | - | - | -
atorvastatin-lactone-ether-glucuronide / G3 beta-glucuronidase  extracellular, periplasmatic | atorvastatin-lactone-ether-glucuronide / G3 + H2O → atorvastatin-lactone + D-glucuronate | periplasm | - | - | -
Bis-(P-Hydroxy-Phenyl)-Pyridyl-2-Methane Glucuronide beta-glucuronidase  extracellular, periplasmatic | Bis-(P-Hydroxy-Phenyl)-Pyridyl-2-Methane Glucuronide + H2O → (Bis-(P-Hydroxyphenyl)-Pyridyl-2-Methane + D-glucuronate + H+ | periplasm | - | - | -
BILR M10 beta-glucuronidase  extracellular, periplasmatic | BILR M10 + H2O → BILR 355 + D-glucuronate + H+ | periplasm | - | - | -
BILR M12 beta-glucuronidase  extracellular, periplasmatic | BILR M12 + H2O → BILR M7 + D-glucuronate + H+ | periplasm | - | - | -
BILR M15 beta-glucuronidase  extracellular, periplasmatic | BILR M15 + H2O → BILR M14 + D-glucuronate + H+ | periplasm | - | - | -
BILR M16 beta-glucuronidase  extracellular, periplasmatic | BILR M16 + H2O → BILR 355 + D-glucuronate + H+ | periplasm | - | - | -
Bosentan Glucuronide beta-glucuronidase  extracellular, periplasmatic | Bosentan Glucuronide + H2O → Bosentan + D-glucuronate + H+ | periplasm | - | - | -
Benzoic acid glucuronide beta-glucuronidase  extracellular, periplasmatic | Benzoic Acid Glucuronide + H2O → benzoate + D-glucuronate + H+ | periplasm | - | - | -
Chloramphenicol Microbiota nitroreduction | Chloramphenicol + H+ + NADPH ⇌ H2O + NADP+ + Nitrosochloramphenicol | cytoplasm | - | 999420.3.3271.peg | -
S-carboxy ibuprofen beta-glucuronidase  extracellular, periplasmatic | S-carboxy ibuprofen glucuronide + H2O → S-carboxy ibuprofen + D-glucuronate + H+ | periplasm | - | - | -
Carbamazepine Glucuronide beta-glucuronidase  extracellular, periplasmatic | Carbamazepine Glucuronide + H2O → Carbamazepine + D-glucuronate | periplasm | - | - | -
CD6168 Glucuronide beta-glucuronidase  extracellular, periplasmatic | CD6168 Glucuronide + H2O → CD6168 + D-glucuronate + 2 H+ | periplasm | - | - | -
Chloramphenicol 3-Glucuronide beta-glucuronidase  extracellular, periplasmatic | Chloramphenicol 3-Glucuronide + H2O → Chloramphenicol + D-glucuronate | periplasm | - | - | -
Carboxycelecoxib Glucuronide beta-glucuronidase  extracellular, periplasmatic | Carboxycelecoxib Glucuronide + H2O → Carboxycelecoxib + D-glucuronate + H+ | periplasm | - | - | -
Celecoxib Glucuronide beta-glucuronidase  extracellular, periplasmatic | Celecoxib Glucuronide + H2O → Celecoxib + D-glucuronate | periplasm | - | - | -
Clopidogrel Acyl-Beta-D-Glucuronide beta-glucuronidase  extracellular, periplasmatic | Clopidogrel Acyl-Beta-D-Glucuronide + H2O → Clopidogrel Carboxylic Acid + D-glucuronate | periplasm | - | - | -
cerivastatin-M1-glucuronide beta-glucuronidase  extracellular, periplasmatic | cerivastatin-M1-glucuronide + H2O → cerivastatin-M1 + D-glucuronate | periplasm | - | - | -
cerivastatin-M23-glucuronide beta-glucuronidase  extracellular, periplasmatic | cerivastatin-M23-glucuronide + H2O → cerivastatin-M23 + D-glucuronate | periplasm | - | - | -
Clonazepam Microbiota nitroreduction | Clonazepam + 3 H+ + 3 NADPH ⇌ 7-Aminoclonazepam + 2 H2O + 3 NADP+ | cytoplasm | - | 999420.3.3271.peg | -
Deaminated Amiodarone Glucuronide (M14) beta-glucuronidase  extracellular, periplasmatic | Deaminated Amiodarone Glucuronide (M14) + H2O → Deaminated Amiodarone (M5) + D-glucuronate | periplasm | - | - | -
Diclofenac Acyl Glucuronide beta-glucuronidase  extracellular, periplasmatic | Diclofenac Acyl Glucuronide + H2O → Diclofenac + D-glucuronate + H+ | periplasm | - | - | -
Di-N-Desethylamiodarone Glucuronide Conjugate (DDEA_Glc) beta-glucuronidase  extracellular, periplasmatic | Di-N-Desethylamiodarone Glucuronide Conjugate (DDEA_Glc) + H2O → Di-N-Desethylamiodarone (DDEA) + D-glucuronate | periplasm | - | - | -
Desmethylastemozole Glucuronide beta-glucuronidase  extracellular, periplasmatic | Desmethylastemozole Glucuronide + H2O → Desmethylastemizole + D-glucuronate | periplasm | - | - | -
Cytidine Deaminase (Gemcitabine) | Gemcitabine + H2O + H+ → 2,2-Difluorodeoxyuridine + Ammonium | cytoplasm | - | 999420.3.2754.peg | -
Digoxin 16-Glucuronide beta-glucuronidase  extracellular, periplasmatic | Digoxin 16-Glucuronide + H2O → Digoxin + D-glucuronate + H+ | periplasm | - | - | -
Deleobuvir Glucuronide beta-glucuronidase  extracellular, periplasmatic | Deleobuvir Glucuronide + H2O → Deleobuvir + D-glucuronate + 2 H+ | periplasm | - | - | -
Donepezil Metabolite M11 beta-glucuronidase  extracellular, periplasmatic | Donepezil Metabolite M11 + H2O → 6-O-Desmethyldonepezil + D-glucuronate | periplasm | - | - | -
Donepezil Metabolite M12 beta-glucuronidase  extracellular, periplasmatic | Donepezil Metabolite M12 + H2O → 5-O-Desmethyl Donepezil + D-glucuronate | periplasm | - | - | -
Donepezil Metabolite M13 beta-glucuronidase  extracellular, periplasmatic | Donepezil Metabolite M13 + H2O → Donepezil Metabolite M9 + D-glucuronate | periplasm | - | - | -
Donepezil Metabolite M14 beta-glucuronidase  extracellular, periplasmatic | Donepezil Metabolite M14 + H2O → Donepezil Metabolite M9 + D-glucuronate | periplasm | - | - | -
Etravarine Dihydroxylated Glucuronide beta-glucuronidase  extracellular, periplasmatic | Etravarine Dihydroxylated Glucuronide + H2O → Etravarine Dihydroxylated (M4, M5, M6) + D-glucuronate + H+ | periplasm | - | - | -
Dihydroxyvoriconazole Glucuronide beta-glucuronidase  extracellular, periplasmatic | Dihydroxyvoriconazole Glucuronide + H2O → Dihydroxyvoriconazole + D-glucuronate + H+ | periplasm | - | - | -
Dextrorphan O-Glucuronide beta-glucuronidase  extracellular, periplasmatic | Dextrorphan O-Glucuronide + H2O → Dextrorphan + D-glucuronate + H+ | periplasm | - | - | -
Efavirenz Glucuronide beta-glucuronidase  extracellular, periplasmatic | Efavirenz Glucuronide + H2O → Efavirenz + D-glucuronate + H+ | periplasm | - | - | -
Eltrombopag Glucuronide (M2) beta-glucuronidase  extracellular, periplasmatic | Eltrombopag Glucuronide (M2) + H2O → Eltrombopag + D-glucuronate + H+ | periplasm | - | - | -
Eltrombopag M4 (Glucuronide Conjugate) beta-glucuronidase  extracellular, periplasmatic | Eltrombopag M4 (Glucuronide Conjugate) + H2O → D-glucuronate + H+ + Sb_Y (Intermediate Of M4) | periplasm | - | - | -
Estradiol-17-glucuronide beta-glucuronidase  extracellular, periplasmatic | 17beta-estradiol 3-glucosiduronic acid + H2O → Estradiol c + D-glucuronate + H+ | periplasm | - | - | -
Estriol-16-glucuronide beta-glucuronidase  extracellular, periplasmatic | 16-Glucuronide-estriol + H2O → Estriol c + D-glucuronate + H+ | periplasm | - | - | -
Estrone-3-glucuronide beta-glucuronidase  extracellular, periplasmatic | estrone 3-glucosiduronic acid + H2O → Estrone cytosol + D-glucuronate + H+ | periplasm | - | - | -
Ezetimibe Glucuronide beta-glucuronidase  extracellular, periplasmatic | Ezetimibe Glucuronide + H2O → Ezetimibe + D-glucuronate | periplasm | - | - | -
fluvstatin-glucuronide beta-glucuronidase  extracellular, periplasmatic | fluvstatin-glucuronide + H2O → fluvastatin + D-glucuronate | periplasm | - | - | -
des-isopropyl-dihydro-fluvastatin-tetranor-glucuronide beta-glucuronidase  extracellular, periplasmatic | des-isopropyl-dihydro-fluvastatin-tetranor-glucuronide + H2O → des-isopropyl-dihydro-fluvastatin-tetranor + D-glucuronate | periplasm | - | - | -
B-Galactosidase (Lactulose), Extracellular, periplasmatic | H2O + Lactulose → D-Fructose + D-Galactose | periplasm | - | - | -
Galantamine Glucuronide beta-glucuronidase  extracellular, periplasmatic | Galantamine Glucuronide + H2O → D-glucuronate + Galantamine | periplasm | - | - | -
Gemfibrozil 1-O-Beta-Glucuronide beta-glucuronidase  extracellular, periplasmatic | Gemfibrozil 1-O-Beta-Glucuronide + H2O → D-glucuronate + Gemfibrozil + H+ | periplasm | - | - | -
M3 Glucuronide beta-glucuronidase  extracellular, periplasmatic | M3 Glucuronide + H2O → D-glucuronate + Gemfibrozil M3 (Benzoic Acid Metabolite) + H+ | periplasm | - | - | -
M2 Glucuronide beta-glucuronidase  extracellular, periplasmatic | M2 Glucuronide + H2O → D-glucuronate + Gemfibrozil M2 (Benzyl Alcohol Metabolite) + H+ | periplasm | - | - | -
M1 Glucuronide beta-glucuronidase  extracellular, periplasmatic | M1 Glucuronide + H2O → D-glucuronate + Gemfibrozil M1 (4-Ring Hydroxylated Metabolite) + H+ | periplasm | - | - | -
glucuronide-thiomethyl-acetaminophen conjugate beta-glucuronidase  extracellular, periplasmatic | glucuronide-thiomethyl-acetaminophen conjugate + H2O → D-glucuronate + thiomethyl-conjugate-acetaminophen | periplasm | - | - | -
H+/K+ Gastric/Non-Gastric P-ATPase And ABC ATPase, periplasmatic | ATP [cytoplasm] + H2O [cytoplasm] + potassium [periplasm] → ADP [cytoplasm] + H+ [periplasm] + potassium [cytoplasm] + phosphate [cytoplasm] | several | 3.6.3.10, 3.6.3.12 | - | -
Hesperetin 3 7-Diglucuronide beta-glucuronidase  extracellular, periplasmatic | H2O + Hesperetin 3,7-Diglucuronide → D-glucuronate + Hesperetin 3-O-Glucuronide (Aglycone Of Hesperidin) | periplasm | - | - | -
Hesperetin 3-O-Glucuronide (Aglycone Of Hesperidin) beta-glucuronidase  extracellular, periplasmatic | H2O + Hesperetin 3-O-Glucuronide (Aglycone Of Hesperidin) → D-glucuronate + Hesperetin | periplasm | - | - | -
Hesperetin 3 7-Diglucuronide beta-glucuronidase  extracellular, periplasmatic | H2O + Hesperetin 3,7-Diglucuronide → D-glucuronate + Hesperetin 7-O-Glucuronide (Aglycone Of Hesperidin) | periplasm | - | - | -
Hesperetin 7-O-Glucuronide (Aglycone Of Hesperidin) beta-glucuronidase  extracellular, periplasmatic | H2O + Hesperetin 7-O-Glucuronide (Aglycone Of Hesperidin) → D-glucuronate + Hesperetin | periplasm | - | - | -
Hesperetin 3-O-Glucuronide 7-Sulfate beta-glucuronidase  extracellular, periplasmatic | H2O + Hesperetin 3-O-Glucuronide 7-Sulfate → D-glucuronate + H+ + Hesperetin 7-O-Sulfate | periplasm | - | - | -
Hesperetin 7-O-Glucuronide 3-Sulfate beta-glucuronidase  extracellular, periplasmatic | H2O + Hesperetin 7-O-Glucuronide 3-Sulfate → D-glucuronate + H+ + Hesperetin 3-O-Sulfate | periplasm | - | - | -
ibuprofen acyl glucuronide beta-glucuronidase  extracellular, periplasmatic | H2O + ibuprofen acyl glucuronide → D-glucuronate + H+ + ibuprofen-S | periplasm | - | - | -
Indomethacin Glucuronide beta-glucuronidase  extracellular, periplasmatic | H2O + Indomethacin Glucuronide → D-glucuronate + H+ + Indomethacin | periplasm | - | - | -
Indanyl Glucuronide M1 beta-glucuronidase  extracellular, periplasmatic | H2O + Indanyl Glucuronide M1 → D-glucuronate + H+ + Indinavir | periplasm | - | - | -
Isosorbide 5-Mononitrate 2-Beta-D-Glucuronide beta-glucuronidase  extracellular, periplasmatic | H2O + Isosorbide 5-Mononitrate 2-Beta-D-Glucuronide → D-glucuronate + Isosorbide 5-Mononitrate | periplasm | - | - | -
Ketoprofen Glucuronide beta-glucuronidase  extracellular, periplasmatic | H2O + Ketoprofen Glucuronide → D-glucuronate + H+ + Ketoprofen (2-(3-Benzoylphenyl)Propionic Acid) | periplasm | - | - | -
Losartan-N1-glucuronide beta-glucuronidase  extracellular, periplasmatic | H2O + Losartan-N1-glucuronide → D-glucuronate + H+ + Losartan | periplasm | - | - | -
Losartan-M4 (glucuronide derivative) beta-glucuronidase  extracellular, periplasmatic | H2O + Losartan-M4 (glucuronide derivative) → D-glucuronate + H+ + Losartan-E3174/ losartan-M6 | periplasm | - | - | -
Losartan-N2-glucuronide / Losartan-M7 beta-glucuronidase  extracellular, periplasmatic | H2O + Losartan-N2-glucuronide / Losartan-M7 → D-glucuronate + H+ + Losartan | periplasm | - | - | -
Midazolam-glucuronide beta-glucuronidase  extracellular, periplasmatic | H2O + Midazolam-Glucuronide → D-glucuronate + Midazolam | periplasm | - | - | -
Midazolam Glucuronide beta-glucuronidase  extracellular, periplasmatic | H2O + Midazolam Glucuronide → D-glucuronate + Midazolam | periplasm | - | - | -
Misonidazole Glucuronide beta-glucuronidase  extracellular, periplasmatic | H2O + Misonidazole Glucuronide → D-glucuronate + Misonidazole | periplasm | - | - | -
Morphine 3-Glucuronide beta-glucuronidase  extracellular, periplasmatic | H2O + Morphine 3-Glucuronide → D-glucuronate + H+ + Morphine | periplasm | - | - | -
Morphine 6-Glucuronide beta-glucuronidase  extracellular, periplasmatic | H2O + Morphine 6-Glucuronide → D-glucuronate + H+ + Morphine | periplasm | - | - | -
Metronidazole Beta-D-Glucuronide beta-glucuronidase  extracellular, periplasmatic | H2O + Metronidazole Beta-D-Glucuronide → D-glucuronate + Metronidazole | periplasm | - | - | -
Nisoldipine (M5) Glucuronide beta-glucuronidase  extracellular, periplasmatic | H2O + Nisoldipine (M5) Glucuronide → D-glucuronate + H+ + Nisoldipine (M5) | periplasm | - | - | -
Norverapamil Glucuronide beta-glucuronidase  extracellular, periplasmatic | H2O + H+ + Norverapamil Glucuronide → D-glucuronate + Norverapamil | periplasm | - | - | -
Nitrazepam Microbiota nitroreduction | 3 H+ + 3 NADPH + Nitrazepam, Benzalin, Neozepam ⇌ 7-Amino Nitrozepam + 2 H2O + 3 NADP+ | cytoplasm | - | 999420.3.3271.peg | -
N-Hydroxylated Phenacetin Glucuronide beta-glucuronidase  extracellular, periplasmatic | N-Hydroxylated Phenacetin Glucuronide + H2O → N-Hydroxylated Phenacetin + D-glucuronate | periplasm | - | - | -
O-Desmethylepigalantamine Glucuronide beta-glucuronidase  extracellular, periplasmatic | H2O + O-Desmethylepigalantamine Glucuronide → D-glucuronate + O-Desmethylepigalantamine | periplasm | - | - | -
O-Desmethylgalantamine Glucuronide beta-glucuronidase  extracellular, periplasmatic | H2O + O-Desmethylgalantamine Glucuronide → D-glucuronate + O-Desmethylgalantamine | periplasm | - | - | -
Etravarine Monohydroxylated Glucuronide (M7) beta-glucuronidase  extracellular, periplasmatic | H2O + Etravarine Monohydroxylated Glucuronide (M7) → D-glucuronate + H+ + Etravarine Monohydroxylated (M1, M2, M3) | periplasm | - | - | -
Phenobarbital O-Glucuronide beta-glucuronidase  extracellular, periplasmatic | H2O + Phenobarbital O-Glucuronide → D-glucuronate + P-Hydroxyphenobarbital | periplasm | - | - | -
3-(3-hydroxyphenyl)propionate glucuronide beta-glucuronidase  extracellular, periplasmatic | H2O + 3-(3-Hydroxyphenyl)Propionate Glucuronide → D-glucuronate + p-hydroxyphenylpropionic acid | periplasm | - | - | -
Phenacetin Glucuronide beta-glucuronidase  extracellular, periplasmatic | H2O + Phenacetin Glucuronide → N-Hydroxylated Phenacetin + D-glucuronate | periplasm | - | - | -
Probenecid Acyl Beta-D-Glucuronide beta-glucuronidase  extracellular, periplasmatic | H2O + Probenecid Acyl Beta-D-Glucuronide → D-glucuronate + H+ + Probenecid | periplasm | - | - | -
Prontosil Glucuronide beta-glucuronidase  extracellular, periplasmatic | H2O + Prontosil Glucuronide → D-glucuronate + Prontosil | periplasm | - | - | -
Propranolol Glucuronide beta-glucuronidase  extracellular, periplasmatic | H2O + Propranolol Glucuronide → D-glucuronate + Propranolol | periplasm | - | - | -
Paroxetine Mii Glucuronide beta-glucuronidase  extracellular, periplasmatic | H2O + Paroxetine Mii Glucuronide → D-glucuronate + H+ + Paroxetine Mii | periplasm | - | - | -
Paroxetine Mi Glucuronide beta-glucuronidase  extracellular, periplasmatic | H2O + Paroxetine Mi Glucuronide → D-glucuronate + H+ + Paroxetine Mi | periplasm | - | - | -
pitavastatin-glucuronide beta-glucuronidase  extracellular, periplasmatic | 2 H2O + pitavastatin-glucuronide → 2 D-glucuronate + 2 H+ + pitavastatin | periplasm | - | - | -
pravastatin glucuronide beta-glucuronidase  extracellular, periplasmatic | H2O + pravastatin glucuronide → D-glucuronate + pravastatin | periplasm | - | - | -
Pyrimidine-Nucleoside Phosphorylase (Brivudine) | 2 Brivudine + O2 + 2 phosphate → 2 (E)-5-(2-Bromovinyl)Uracil + 2 alpha-D-Ribose 1-phosphate | cytoplasm | - | 999420.3.2739_17.peg | -
Pyrimidine-Nucleoside Phosphorylase (Sorivudine) | phosphate + Sorivudine → (E)-5-(2-Bromovinyl)Uracil + alpha-D-Ribose 1-phosphate | cytoplasm | - | 999420.3.2739_17.peg | -
Lactam N-Glucuronide Of R406 beta-glucuronidase  extracellular, periplasmatic | H2O + Lactam N-Glucuronide Of R406 → D-glucuronate + H+ + R406 | periplasm | - | - | -
Glucuronide R529 beta-glucuronidase  extracellular, periplasmatic | H2O + Glucuronide R529 → D-glucuronate + H+ + R529 | periplasm | - | - | -
Regorafenib-glucuronide beta-glucuronidase  extracellular, periplasmatic | H2O + regorafenib-N-β-glucuronide → D-glucuronate + H+ + Regorafenib | periplasm | - | - | -
Repaglinide Acyl-Beta-D-Glucuronide beta-glucuronidase  extracellular, periplasmatic | H2O + Repaglinide Acyl-Beta-D-Glucuronide → D-glucuronate + H+ + Repaglinide | periplasm | - | - | -
SKF 104557 Carbamyl Glucuronide beta-glucuronidase  extracellular, periplasmatic | H2O + SKF 104557 Carbamyl Glucuronide → CO2 + D-glucuronate + H+ + SKF 104557 (N-Despropyl Ropinirole) | periplasm | - | - | -
SKF 96990 Glucuronide beta-glucuronidase  extracellular, periplasmatic | H2O + SKF 96990 Glucuronide → D-glucuronate + SKF 96990 | periplasm | - | - | -
SKF 89124 Glucuronide beta-glucuronidase  extracellular, periplasmatic | H2O + SKF 89124 Glucuronide → D-glucuronate + Hydroxy Ropinirole | periplasm | - | - | -
rosuvastatin-glucuronide beta-glucuronidase  extracellular, periplasmatic | 2 H2O + rosuvastatin-glucuronide → 2 D-glucuronate + 2 H+ + rosuvastatin | periplasm | - | - | -
SCH 488128 beta-glucuronidase  extracellular, periplasmatic | H2O + SCH 488128 → Ezetimibe + D-glucuronate | periplasm | - | - | -
SCH 57871 Glucuronide beta-glucuronidase  extracellular, periplasmatic | H2O + SCH 57871 Glucuronide → D-glucuronate + SCH 57871 | periplasm | - | - | -
Nw 1689 Acyl Glucuronide beta-glucuronidase  extracellular, periplasmatic | H2O + Nw 1689 Acyl Glucuronide → D-glucuronate + H+ + Nw 1689 (N-Dealkylated Safinamide) | periplasm | - | - | -
Sulfathiazole Glucuronide beta-glucuronidase  extracellular, periplasmatic | H2O + Sulfathiazole Glucuronide → D-glucuronate + Sulfathiazole | periplasm | - | - | -
simvastatin-acyl-glucuronide beta-glucuronidase  extracellular, periplasmatic | H2O + simvastatin-acyl-glucuronide → D-glucuronate + H+ + simvastatin dihydroxy acid form | periplasm | - | - | -
2-Sulfamoylacetylphenol Glucuronide beta-glucuronidase  extracellular, periplasmatic | H2O + 2-Sulfamoylacetylphenol Glucuronide → D-glucuronate + H+ + 2-Sulfamoylacetylphenol | periplasm | - | - | -
SN38 glucuronide beta-glucuronidase  extracellular, periplasmatic | H2O + SN38 glucuronide → D-glucuronate + H+ + SN-38 | periplasm | - | - | -
Sulfinpyrazone Glucuronide beta-glucuronidase  extracellular, periplasmatic | H2O + Sulfinpyrazone Glucuronide → D-glucuronate + Sulfinpyrazone | periplasm | - | - | -
Sulfinpyrazone Sulfone Glucuronide beta-glucuronidase  extracellular, periplasmatic | H2O + Sulfinpyrazone Sulfone Glucuronide → D-glucuronate + Sulfinpyrazone Sulfone | periplasm | - | - | -
Sitagliptin M3 (Ether Glucuronide Conjugate Of A Hydroxylated Derivative) beta-glucuronidase  extracellular, periplasmatic | H2O + Sitagliptin M3 (Ether Glucuronide Conjugate Of A Hydroxylated Derivative) → D-glucuronate + Sitagliptin | periplasm | - | - | -
Sitagliptin M4 (N-Carbomyl Glucuronide Conjugate) beta-glucuronidase  extracellular, periplasmatic | H2O + H+ + Sitagliptin M4 (N-Carbomyl Glucuronide Conjugate) → CO2 + D-glucuronate + Sitagliptin | periplasm | - | - | -
S-4-Hydroxywarfarin Glucuronate beta-glucuronidase  extracellular, periplasmatic | S-4-Hydroxywarfarin Glucuronate + H2O → S-4-Hydroxywarfarin + D-glucuronate + 2 H+ | periplasm | - | - | -
S-6-Hydroxywarfarin Glucuronate beta-glucuronidase  extracellular, periplasmatic | S-6-Hydroxywarfarin Glucuronate + H2O → S-6-Hydroxywarfarin + D-glucuronate + 2 H+ | periplasm | - | - | -
N-(2-Methyl-3-Chlorophenyl)-Anthranilic Acid beta-glucuronidase  extracellular, periplasmatic | H2O + N-(2-Methyl-3-Chlorophenyl)-Anthranilic Acid → D-glucuronate + H+ + Tolfenamic Acid | periplasm | - | - | -
Troglitazone Glucuronide beta-glucuronidase  extracellular, periplasmatic | H2O + Troglitazone Glucuronide → D-glucuronate + Troglitazone | periplasm | - | - | -
N-(2-Hydroxymethyl-3-Chlorophenyl)-Anthranilic Acid beta-glucuronidase  extracellular, periplasmatic | H2O + N-(2-Hydroxymethyl-3-Chlorophenyl)-Anthranilic Acid → D-glucuronate + H+ + Tolfenamic Acid 2 | periplasm | - | - | -
N-(2-Hydroxymethyl-3-Chloro-4-Hydroxyphenyl)-Anthranilic Acid beta-glucuronidase  extracellular, periplasmatic | H2O + N-(2-Hydroxymethyl-3-Chloro-4-Hydroxyphenyl)-Anthranilic Acid → D-glucuronate + H+ + Tolfenamic Acid 2A | periplasm | - | - | -
N-(2-Formyl-3-Chlorophenyl) Anthranilic Acid beta-glucuronidase  extracellular, periplasmatic | H2O + N-(2-Formyl-3-Chlorophenyl) Anthranilic Acid → D-glucuronate + H+ + Tolfenamic Acid 3 | periplasm | - | - | -
Tolfenamic Acid M4A beta-glucuronidase  extracellular, periplasmatic | H2O + Tolfenamic Acid M4A → D-glucuronate + H+ + Tolfenamic Acid 1A | periplasm | - | - | -
N-(2-Methyl-3- Chloro-4-Hydroxyphenyl)-Anthranilic Acid beta-glucuronidase  extracellular, periplasmatic | H2O + N-(2-Methyl-3- Chloro-4-Hydroxyphenyl)-Anthranilic Acid → D-glucuronate + H+ + Tolfenamic Acid 1A | periplasm | - | - | -
Tolfenamic Acid M5A beta-glucuronidase  extracellular, periplasmatic | H2O + Tolfenamic Acid M5A → D-glucuronate + Tolfenamic Acid 1B | periplasm | - | - | -
Tolfenamic Acid M5B beta-glucuronidase  extracellular, periplasmatic | H2O + Tolfenamic Acid M5B → D-glucuronate + N-(2-Methyl-3-Chloro-5-Hydroxyphenyl)-Anthranilic Acid | periplasm | - | - | -
N-(2-Methyl-3-Chloro-5-Hydroxyphenyl)-Anthranilic Acid beta-glucuronidase  extracellular, periplasmatic | H2O + N-(2-Methyl-3-Chloro-5-Hydroxyphenyl)-Anthranilic Acid → D-glucuronate + H+ + Tolfenamic Acid 1B | periplasm | - | - | -
N-(2-Carboxy-3-Chlorophenyl)-Anthranilic Acid beta-glucuronidase  extracellular, periplasmatic | H2O + N-(2-Carboxy-3-Chlorophenyl)-Anthranilic Acid → D-glucuronate + H+ + Tolfenamic Acid 4 | periplasm | - | - | -
N-(2-Methyl-3-Chloro-4-Metoxyphenyl)-Anthranilic Acid beta-glucuronidase  extracellular, periplasmatic | H2O + N-(2-Methyl-3-Chloro-4-Metoxyphenyl)-Anthranilic Acid → D-glucuronate + H+ + Tolfenamic Acid 1X | periplasm | - | - | -
Telmisartan Glucuronide beta-glucuronidase  extracellular, periplasmatic | H2O + Telmisartan Glucuronide → D-glucuronate + H+ + Telmisartan | periplasm | - | - | -
Tolcapone N-Acetyl Amino Glucuronide beta-glucuronidase  extracellular, periplasmatic | H2O + Tolcapone N-Acetyl Amino Glucuronide → D-glucuronate + Tolcapone N-Acetyl Amino Metabolite | periplasm | - | - | -
Tolcapone Amine Glucuronide beta-glucuronidase  extracellular, periplasmatic | H2O + Tolcapone Amine Glucuronide → D-glucuronate + Tolcapone Amine Derivative | periplasm | - | - | -
Tolcapone 3-Beta-D-Glucuronide beta-glucuronidase  extracellular, periplasmatic | H2O + Tolcapone 3-Beta-D-Glucuronide → D-glucuronate + Tolcapone | periplasm | - | - | -
Tempol 1-O-Glucuronide And 4-O-Glucoside beta-glucuronidase  extracellular, periplasmatic | H2O + Tempol 1-O-Glucuronide And 4-O-Glucoside → D-glucuronate + H+ + Tempol 4-O-Glucoside | periplasm | - | - | -
Tempol 4-O-Glucuronide beta-glucuronidase  extracellular, periplasmatic | H2O + Tempol 4-O-Glucuronide → D-glucuronate + H+ + Tempol Hydroxylamine | periplasm | - | - | -
thiomethyl-sulphoxide-acetaminophen-glucuronide beta-glucuronidase  extracellular, periplasmatic | H2O + thiomethyl-sulphoxide-acetaminophen-glucuronide → D-glucuronate + thiomethyl-sulphoxide-conjugate-acetaminophen | periplasm | - | - | -
Eltrombopag M3 (Glucuronide Conjugate) beta-glucuronidase  extracellular, periplasmatic | 2 S-Adenosyl-L-homocysteine [cytoplasm] + Eltrombopag M3 (Glucuronide Conjugate) [periplasm] + 4 H+ [cytoplasm] + 2 NADH [cytoplasm] → 2 S-Adenosyl-L-methionine [cytoplasm] + D-glucuronate [periplasm] + 2 NAD+ [cytoplasm] + Sb-611855 (Intermediate Of M3) [periplasm] | several | - | - | -
glucuronide-conjugate of 3-methoxy-acetaminophen beta-glucuronidase  extracellular, periplasmatic | S-Adenosyl-L-methionine [cytoplasm] + glucuronide-conjugate of 3-methoxy-acetaminophen [periplasm] + H2O [periplasm] → 3-methoxy-acetaminophen [periplasm] + S-Adenosyl-L-homocysteine [cytoplasm] + D-glucuronate [periplasm] + H+ [periplasm] | several | - | - | -

Subsystem: Drug metabolism